Biosynthesis of secondary metabolites - Arthrobacter sp. U41 (part 2 of 3)
KEGG pathway aru01110
Organism: Arthrobacter sp. U41 (Prokaryotes > Bacteria > Actinomycetota > Arthrobacter)
Projected from a reference pathway through KEGG orthologs, so not all of it need apply to this organism.

[Ornithine-ammonia cycle (module M00978, partly present)]
4) L-Citrulline <=> N-(L-Arginino)succinate. ATP + L-Citrulline + L-Aspartate <=> AMP + Diphosphate + N-(L-Arginino)succinate (R01954, EC 6.3.4.5). Catalysed by argininosuccinate synthase: ASPU41_12795.
5) N-(L-Arginino)succinate <=> L-Arginine. N-(L-Arginino)succinate <=> Fumarate + L-Arginine (R01086, EC 4.3.2.1). Catalysed by argininosuccinate lyase: ASPU41_12800.
6) L-Arginine <=> CO2 + Ammonia. Reaction R13308. No gene is listed for this step.

[Pantothenate biosynthesis, valine/L-aspartate => pantothenate (module M00119, partly present)]
1) L-Valine <=> 3-Methyl-2-oxobutanoic acid. Reaction R01214 (ASPU41_18530), as in step 5 of module M00019.
2) 3-Methyl-2-oxobutanoic acid <=> 2-Dehydropantoate. 5,10-Methylenetetrahydrofolate + 3-Methyl-2-oxobutanoic acid + H2O <=> Tetrahydrofolate + 2-Dehydropantoate (R01226, EC 2.1.2.11). Catalysed by 3-methyl-2-oxobutanoate hydroxymethyltransferase: ASPU41_13255.
3) 2-Dehydropantoate <=> (R)-Pantoate. Reaction R02472. No gene is listed for this step.
4) New starting compound: L-Aspartate <=> beta-Alanine. L-Aspartate <=> beta-Alanine + CO2 (R00489, EC 4.1.1.11). Catalysed by aspartate 1-decarboxylase: ASPU41_04525.
5) (R)-Pantoate + beta-Alanine <=> Pantothenate. ATP + (R)-Pantoate + beta-Alanine <=> AMP + Diphosphate + Pantothenate (R02473, EC 6.3.2.1). Catalysed by pantoate--beta-alanine ligase: ASPU41_06900.

[Phenylalanine biosynthesis, chorismate => phenylpyruvate => phenylalanine (module M00024, partly present)]
1) Chorismate <=> Prephenate (R01715, EC 5.4.99.5). Catalysed by chorismate mutase: ASPU41_03770, ASPU41_19555.
2) Prephenate <=> Phenylpyruvate. Prephenate <=> Phenylpyruvate + H2O + CO2 (R01373, EC 4.2.1.51). Catalysed by prephenate dehydratase: ASPU41_06780.
3) Phenylpyruvate <=> L-Phenylalanine. L-Phenylalanine + 2-Oxoglutarate <=> Phenylpyruvate + L-Glutamate (R00694, EC 2.6.1.1, 2.6.1.9). Catalysed by aspartate aminotransferase: ASPU41_00960, ASPU41_12305; histidinol-phosphate aminotransferase: ASPU41_05125, ASPU41_10320, ASPU41_12585; aspartate aminotransferase: ASPU41_01750.

[C10-C20 isoprenoid biosynthesis, bacteria (module M00364, partly present)]
1) Dimethylallyl diphosphate + Isopentenyl diphosphate <=> Geranyl diphosphate. Dimethylallyl diphosphate + Isopentenyl diphosphate <=> Diphosphate + Geranyl diphosphate (R01658, EC 2.5.1.1). Catalysed by geranylgeranyl diphosphate synthase, type I: ASPU41_13100.
2) Geranyl diphosphate + Isopentenyl diphosphate <=> trans,trans-Farnesyl diphosphate. Geranyl diphosphate + Isopentenyl diphosphate <=> Diphosphate + trans,trans-Farnesyl diphosphate (R02003, EC 2.5.1.10). Catalysed by geranylgeranyl diphosphate synthase, type I: ASPU41_13100.
3) trans,trans-Farnesyl diphosphate + Isopentenyl diphosphate <=> Geranylgeranyl diphosphate. trans,trans-Farnesyl diphosphate + Isopentenyl diphosphate <=> Diphosphate + Geranylgeranyl diphosphate (R02061, EC 2.5.1.29). Catalysed by geranylgeranyl diphosphate synthase, type I: ASPU41_13100.

[Further reactions]
- OPC8-CoA <=> trans-2-Enoyl-OPC8-CoA. OPC8-CoA + FAD <=> trans-2-Enoyl-OPC8-CoA + FADH2 (R07888, EC 1.3.3.6). Catalysed by acyl-CoA oxidase: ASPU41_15790.
- 3-Oxo-OPC8-CoA <=> OPC6-CoA. OPC6-CoA + Acetyl-CoA <=> CoA + 3-Oxo-OPC8-CoA (R07891, EC 2.3.1.16). Catalysed by acetyl-CoA acyltransferase: ASPU41_13565.
- OPC6-CoA <=> trans-2-Enoyl-OPC6-CoA. OPC6-CoA + FAD <=> trans-2-Enoyl-OPC6-CoA + FADH2 (R07892, EC 1.3.3.6). Catalysed by acyl-CoA oxidase: ASPU41_15790.
- 3-Oxo-OPC6-CoA <=> OPC4-CoA. OPC4-CoA + Acetyl-CoA <=> CoA + 3-Oxo-OPC6-CoA (R07895, EC 2.3.1.16). Catalysed by acetyl-CoA acyltransferase: ASPU41_13565.
- OPC4-CoA <=> trans-2-Enoyl-OPC4-CoA. OPC4-CoA + FAD <=> trans-2-Enoyl-OPC4-CoA + FADH2 (R07896, EC 1.3.3.6). Catalysed by acyl-CoA oxidase: ASPU41_15790.
- 3-Oxo-OPC4-CoA <=> (+)-7-Isojasmonic acid CoA. (+)-7-Isojasmonic acid CoA + Acetyl-CoA <=> CoA + 3-Oxo-OPC4-CoA (R07899, EC 2.3.1.16). Catalysed by acetyl-CoA acyltransferase: ASPU41_13565.
- Acetyl-CoA <=> Acetoacetyl-CoA. 2 Acetyl-CoA <=> CoA + Acetoacetyl-CoA (R00238, EC 2.3.1.16, 2.3.1.9). Catalysed by acetyl-CoA C-acetyltransferase: ASPU41_00910, ASPU41_06280, ASPU41_08170, ASPU41_11115, ASPU41_15600, ASPU41_15800; acetyl-CoA acyltransferase: ASPU41_13565.
- 2-Phosphoglycolate <=> Glycolate. 2-Phosphoglycolate + H2O <=> Glycolate + Orthophosphate (R01334, EC 3.1.3.18). Catalysed by phosphoglycolate phosphatase: ASPU41_15445.
- Glycolate + Oxygen <=> Glyoxylate + Hydrogen peroxide (R00475, EC 1.1.3.15). Catalysed by glycolate dehydrogenase FAD-linked subunit: ASPU41_09260, ASPU41_14580.
- Hydrogen peroxide <=> Oxygen. 2 Hydrogen peroxide <=> Oxygen + 2 H2O (R00009, EC 1.11.1.6). Catalysed by catalase: ASPU41_01430, ASPU41_10815.
- Glyoxylate + L-Glutamate <=> 2-Oxoglutarate + Glycine. Glycine + 2-Oxoglutarate <=> Glyoxylate + L-Glutamate (R00372, EC 2.6.1.-). Catalysed by 2-aminoadipate transaminase: ASPU41_05040.
- Glycine <=> L-Serine. 5,10-Methylenetetrahydrofolate + Glycine + H2O <=> Tetrahydrofolate + L-Serine (R00945, EC 2.1.2.1). Catalysed by glycine hydroxymethyltransferase: ASPU41_09345, ASPU41_10515, ASPU41_10895.
- Glycine <=> Ammonia. Glycine + Tetrahydrofolate + NAD+ <=> 5,10-Methylenetetrahydrofolate + Ammonia + CO2 + NADH + H+ (R01221, EC 1.4.1.27). Catalysed by glycine cleavage system P protein (glycine dehydrogenase): ASPU41_09330; dihydrolipoyl dehydrogenase: ASPU41_13350; glycine cleavage system T protein (aminomethyltransferase): ASPU41_09335; glycine cleavage system H protein: ASPU41_09340, ASPU41_13015.
- GTP <=> 2,5-Diamino-6-(5-phospho-D-ribosylamino)pyrimidin-4(3H)-one. GTP + 4 H2O <=> Formate + 2,5-Diamino-6-(5-phospho-D-ribosylamino)pyrimidin-4(3H)-one + 2 Orthophosphate (R00425, EC 3.5.4.25). Catalysed by GTP cyclohydrolase II: ASPU41_13715.
- 2,5-Diamino-6-(5-phospho-D-ribosylamino)pyrimidin-4(3H)-one <=> 5-Amino-6-(5'-phosphoribosylamino)uracil. 2,5-Diamino-6-(5-phospho-D-ribosylamino)pyrimidin-4(3H)-one + H2O <=> 5-Amino-6-(5'-phosphoribosylamino)uracil + Ammonia (R03459, EC 3.5.4.26). Catalysed by diaminohydroxyphosphoribosylaminopyrimidine deaminase / 5-amino-6-(5-phosphoribosylamino)uracil reductase: ASPU41_13700.
- 5-Amino-6-(5'-phosphoribosylamino)uracil <=> 5-Amino-6-(5'-phospho-D-ribitylamino)uracil. 5-Amino-6-(5'-phospho-D-ribitylamino)uracil + NADP+ <=> 5-Amino-6-(5'-phosphoribosylamino)uracil + NADPH + H+ (R03458, EC 1.1.1.193). Catalysed by diaminohydroxyphosphoribosylaminopyrimidine deaminase / 5-amino-6-(5-phosphoribosylamino)uracil reductase: ASPU41_13700.
- 5-Amino-6-(1-D-ribitylamino)uracil + L-3,4-Dihydroxybutan-2-one 4-phosphate <=> 6,7-Dimethyl-8-(D-ribityl)lumazine. 5-Amino-6-(1-D-ribitylamino)uracil + L-3,4-Dihydroxybutan-2-one 4-phosphate <=> 6,7-Dimethyl-8-(D-ribityl)lumazine + 2 H2O + Orthophosphate (R04457, EC 2.5.1.78). Catalysed by 6,7-dimethyl-8-ribityllumazine synthase: ASPU41_13720.
- 6,7-Dimethyl-8-(D-ribityl)lumazine <=> Riboflavin. 2 6,7-Dimethyl-8-(D-ribityl)lumazine <=> Riboflavin + 5-Amino-6-(1-D-ribitylamino)uracil (R00066, EC 2.5.1.9). Catalysed by riboflavin synthase: ASPU41_13705.
- Riboflavin <=> FMN. ATP + Riboflavin <=> ADP + FMN (R00549, EC 2.7.1.26). Catalysed by riboflavin kinase / FMN adenylyltransferase: ASPU41_12355.
- FMN <=> FAD. ATP + FMN <=> Diphosphate + FAD (R00161, EC 2.7.7.2). Catalysed by riboflavin kinase / FMN adenylyltransferase: ASPU41_12355.
- 2-Methoxy-6-all-trans-polyprenyl-1,4-benzoquinol <=> 5-Methoxy-2-methyl-3-(all-trans-polyprenyl)benzene-1,4-diol. S-Adenosyl-L-methionine + 2-Methoxy-6-all-trans-polyprenyl-1,4-benzoquinol <=> S-Adenosyl-L-homocysteine + 5-Methoxy-2-methyl-3-(all-trans-polyprenyl)benzene-1,4-diol (R09737, EC 2.1.1.201). Catalysed by demethylmenaquinone methyltransferase / 2-methoxy-6-polyprenyl-1,4-benzoquinol methylase: ASPU41_01650.
- D-Fructose 6-phosphate <=> D-Mannose 6-phosphate. D-Mannose 6-phosphate <=> D-Fructose 6-phosphate (R00772, EC 5.3.1.8). Catalysed by mannose-6-phosphate isomerase: ASPU41_11245.
- D-Mannose 6-phosphate <=> D-Mannose 1-phosphate (R01818, EC 5.4.2.8). Catalysed by phosphomannomutase: ASPU41_08980, ASPU41_10195, ASPU41_11500.
- D-Mannose 1-phosphate <=> GDP-mannose. GTP + D-Mannose 1-phosphate <=> Diphosphate + GDP-mannose (R00885, EC 2.7.7.13). Catalysed by mannose-1-phosphate guanylyltransferase: ASPU41_10970.
- Anthraniloyl-CoA <=> 2-Methylquinolin-4-ol. Anthraniloyl-CoA + 2 Malonyl-CoA <=> 2-Methylquinolin-4-ol + 3 CO2 + 3 CoA (R12049, EC 2.3.1.-). Catalysed by acyl carrier protein: ASPU41_08205, ASPU41_18025.
- Indoleglycerol phosphate <=> Indole. Indoleglycerol phosphate <=> Indole + D-Glyceraldehyde 3-phosphate (R02340, EC 4.2.1.20). Catalysed by tryptophan synthase alpha chain: ASPU41_13775; tryptophan synthase beta chain: ASPU41_13770.
- L-Methionine <=> S-Adenosyl-L-methionine. Orthophosphate + Diphosphate + S-Adenosyl-L-methionine <=> ATP + L-Methionine + H2O (R00177, EC 2.5.1.6). Catalysed by S-adenosylmethionine synthetase: ASPU41_16870.
- L-Serine <=> O-Acetyl-L-serine. L-Serine + Acetyl-CoA <=> O-Acetyl-L-serine + CoA (R00586, EC 2.3.1.30). Catalysed by serine O-acetyltransferase: ASPU41_17945.
- (S)-beta-Tyrosyl-[pcp] <=> (S)-3-Chloro-beta-tyrosyl-[pcp]. (S)-beta-Tyrosyl-[pcp] + FADH2 + Cl- + Oxygen + H+ <=> (S)-3-Chloro-beta-tyrosyl-[pcp] + FAD + 2 H2O (R11368, EC 1.14.19.-). Catalysed by flavin reductase: ASPU41_18790.
- (R)-2-Aza-beta-tyrosyl-[pcp] <=> (R)-2-Aza-3-chloro-beta-tyrosyl-[pcp]. (R)-2-Aza-beta-tyrosyl-[pcp] + FADH2 + Cl- + Oxygen + H+ <=> (R)-2-Aza-3-chloro-beta-tyrosyl-[pcp] + FAD + 2 H2O (R11393, EC 1.14.19.-). Catalysed by flavin reductase: ASPU41_18790.
- L-Arogenate <=> L-Phenylalanine. L-Arogenate <=> L-Phenylalanine + H2O + CO2 (R00691, EC 4.2.1.51). Catalysed by prephenate dehydratase: ASPU41_06780.
- 3-Dehydroshikimate <=> 3,4-Dihydroxybenzoate. 3-Dehydroshikimate <=> 3,4-Dihydroxybenzoate + H2O (R01627, EC 4.2.1.118). Catalysed by 3-dehydroshikimate dehydratase: ASPU41_05320.
- trans,trans-Farnesyl diphosphate <=> di-trans,poly-cis-Undecaprenyl diphosphate. trans,trans-Farnesyl diphosphate + 8 Isopentenyl diphosphate <=> di-trans,poly-cis-Undecaprenyl diphosphate + 8 Diphosphate (R06447, EC 2.5.1.31). Catalysed by undecaprenyl diphosphate synthase: ASPU41_16225.
- Acyl-carrier protein + Malonyl-CoA <=> Malonyl-[acyl-carrier protein]. Malonyl-CoA + Acyl-carrier protein <=> CoA + Malonyl-[acyl-carrier protein] (R01626, EC 2.3.1.39). Catalysed by [acyl-carrier-protein] S-malonyltransferase: ASPU41_18015.
- Acetyl-CoA <=> Malonyl-CoA. ATP + Acetyl-CoA + HCO3- <=> ADP + Orthophosphate + Malonyl-CoA (R00742, EC 6.4.1.2). Catalysed by acetyl-CoA carboxylase, biotin carboxylase subunit: ASPU41_03585; acetyl-CoA carboxylase biotin carboxyl carrier protein: ASPU41_03580; acetyl-CoA/propionyl-CoA/long-chain acyl-CoA carboxylase, biotin carboxylase, biotin carboxyl carrier protein: ASPU41_05920, ASPU41_11590.
- Acetaldehyde <=> Acetate. Acetaldehyde + NAD+ + H2O <=> Acetate + NADH + H+ (R00710, EC 1.2.1.3). Catalysed by aldehyde dehydrogenase (NAD+): ASPU41_06410, ASPU41_17545.
- Acetate <=> Acetyl-CoA. ATP + Acetate + CoA <=> AMP + Diphosphate + Acetyl-CoA (R00235, EC 6.2.1.1). Catalysed by acetyl-CoA synthetase: ASPU41_02680, ASPU41_08090, ASPU41_08225, ASPU41_08315, ASPU41_20740.
- Propanoyl-CoA + Acetyl-CoA <=> 2-Methylacetoacetyl-CoA. Propanoyl-CoA + Acetyl-CoA <=> CoA + 2-Methylacetoacetyl-CoA (R00927, EC 2.3.1.16). Catalysed by acetyl-CoA acyltransferase: ASPU41_13565.
- cis-beta-D-Glucosyl-2-hydroxycinnamate <=> cis-2-Hydroxycinnamate. cis-beta-D-Glucosyl-2-hydroxycinnamate + H2O <=> cis-2-Hydroxycinnamate + D-Glucose (R04998, EC 3.2.1.21). Catalysed by beta-glucosidase: ASPU41_04865; beta-glucosidase: ASPU41_00870.
- Acetaldehyde <=> Acetate. Acetaldehyde + NADP+ + H2O <=> Acetate + NADPH + H+ (R00711, EC 1.2.1.-). Catalysed by aldehyde dehydrogenase: ASPU41_01470.
- Malonyl-CoA <=> Dodecanoyl-[acyl-carrier protein]. Malonyl-CoA + Acetyl-CoA <=> Dodecanoyl-[acyl-carrier protein] (R11671). Catalysed by 3-oxoacyl-[acyl-carrier protein] reductase: ASPU41_03405, ASPU41_03545, ASPU41_03705, ASPU41_04810, ASPU41_15665, ASPU41_15805; [acyl-carrier-protein] S-malonyltransferase: ASPU41_18015.
- L-Aspartate <=> Oxaloacetate. L-Aspartate + 2-Oxoglutarate <=> Oxaloacetate + L-Glutamate (R00355, EC 2.6.1.1). Catalysed by aspartate aminotransferase: ASPU41_00960, ASPU41_12305; aspartate aminotransferase: ASPU41_01750.
- Phosphoenolpyruvate + Glycerone <=> Pyruvate + Glycerone phosphate (R01012, EC 2.7.1.121). Catalysed by phosphoenolpyruvate---glycerone phosphotransferase subunit DhaK: ASPU41_03225, ASPU41_06955.
- Pyruvate <=> Phosphoenolpyruvate. ATP + Pyruvate + H2O <=> AMP + Phosphoenolpyruvate + Orthophosphate (R00199, EC 2.7.9.2). Catalysed by pyruvate, water dikinase: ASPU41_06380, ASPU41_06385, ASPU41_07465, ASPU41_08720.
- Pyruvate <=> Phosphoenolpyruvate. ATP + Pyruvate <=> ADP + Phosphoenolpyruvate (R00200, EC 2.7.1.40). Catalysed by pyruvate kinase: ASPU41_13795.
- Pyruvate <=> Acetyl-CoA. Pyruvate + CoA + NAD+ <=> Acetyl-CoA + CO2 + NADH + H+ (R00209, EC 1.2.1.104). Catalysed by pyruvate dehydrogenase E1 component subunit alpha: ASPU41_08220; pyruvate dehydrogenase E1 component subunit beta: ASPU41_08215; pyruvate dehydrogenase E1 component: ASPU41_18005; dihydrolipoyl dehydrogenase: ASPU41_13350; pyruvate dehydrogenase E2 component (dihydrolipoyllysine-residue acetyltransferase): ASPU41_08210, ASPU41_13345.
- Oxaloacetate <=> Phosphoenolpyruvate. GTP + Oxaloacetate <=> GDP + Phosphoenolpyruvate + CO2 (R00431, EC 4.1.1.32). Catalysed by phosphoenolpyruvate carboxykinase (GTP): ASPU41_08955.
- Oxaloacetate <=> Phosphoenolpyruvate. ITP + Oxaloacetate <=> IDP + Phosphoenolpyruvate + CO2 (R00726, EC 4.1.1.32). Catalysed by phosphoenolpyruvate carboxykinase (GTP): ASPU41_08955.
- Dopamine <=> 3,4-Dihydroxyphenylacetaldehyde. Dopamine + H2O + Oxygen <=> 3,4-Dihydroxyphenylacetaldehyde + Ammonia + Hydrogen peroxide (R04300, EC 1.4.3.21). Catalysed by primary-amine oxidase: tynA (ASPU41_05960), tynA (ASPU41_06040).
- L-Tyrosine <=> 3-(4-Hydroxyphenyl)pyruvate. L-Tyrosine + 2-Oxoglutarate <=> 3-(4-Hydroxyphenyl)pyruvate + L-Glutamate (R00734, EC 2.6.1.1, 2.6.1.9). Catalysed by aspartate aminotransferase: ASPU41_00960, ASPU41_12305; histidinol-phosphate aminotransferase: ASPU41_05125, ASPU41_10320, ASPU41_12585; aspartate aminotransferase: ASPU41_01750.
- Isopentenyl diphosphate + Geranyl diphosphate <=> 2-cis,6-trans-Farnesyl diphosphate. Geranyl diphosphate + Isopentenyl diphosphate <=> 2-cis,6-trans-Farnesyl diphosphate + Diphosphate (R08528, EC 2.5.1.68). Catalysed by short-chain Z-isoprenyl diphosphate synthase: ASPU41_11175.
- Dimethylallyl diphosphate <=> tRNA containing 6-isopentenyladenosine. Dimethylallyl diphosphate + tRNA adenine <=> Diphosphate + tRNA containing 6-isopentenyladenosine (R01122, EC 2.5.1.75). Catalysed by tRNA dimethylallyltransferase: ASPU41_12550.
- Dimethylallyl diphosphate <=> 1-Hydroxy-2-methyl-2-butenyl 4-diphosphate. Dimethylallyl diphosphate + 2 Oxidized ferredoxin + H2O <=> 1-Hydroxy-2-methyl-2-butenyl 4-diphosphate + 2 Reduced ferredoxin + 2 H+ (R08210, EC 1.17.7.4). Catalysed by 4-hydroxy-3-methylbut-2-en-1-yl diphosphate reductase: ASPU41_00170.
- Menaquinone <=> Menaquinol. Menaquinone + H+ + NADH <=> Menaquinol + NAD+ (R02964, EC 1.6.5.2). Catalysed by NAD(P)H dehydrogenase (quinone): ASPU41_04760.
- Isochorismate <=> Salicylate. Isochorismate <=> Salicylate + Pyruvate (R06602, EC 4.2.99.21). Catalysed by isochorismate pyruvate lyase: ASPU41_17215.
- Phylloquinol <=> Phylloquinone. Phylloquinone + NADH + H+ <=> Phylloquinol + NAD+ (R03816, EC 1.6.5.2). Catalysed by NAD(P)H dehydrogenase (quinone): ASPU41_04760.
- Diacetyl <=> (S)-Acetoin. Diacetyl + NADH + H+ <=> (S)-Acetoin + NAD+ (R09078, EC 1.1.1.304). Catalysed by meso-butanediol dehydrogenase / (S,S)-butanediol dehydrogenase / diacetyl reductase: ASPU41_14010.
- L-Valine <=> 3-Methyl-2-oxobutanoic acid. L-Valine + Pyruvate <=> 3-Methyl-2-oxobutanoic acid + L-Alanine (R01215, EC 2.6.1.66). Catalysed by alanine-synthesizing transaminase: ASPU41_00195.
- 2-Oxoglutarate <=> Succinyl-CoA. 2-Oxoglutarate + CoA + NAD+ <=> Succinyl-CoA + CO2 + NADH + H+ (R08549, EC 1.2.1.105). Catalysed by dihydrolipoyl dehydrogenase: ASPU41_13350; multifunctional 2-oxoglutarate metabolism enzyme: kgd (ASPU41_19200).
- L-Glutamate <=> 2-Oxoglutarate. 2 L-Glutamate + NADP+ <=> L-Glutamine + 2-Oxoglutarate + NADPH + H+ (R00114, EC 1.4.1.13). Catalysed by glutamate synthase (NADPH) large chain: ASPU41_13785; glutamate synthase (NADPH) small chain: gltD (ASPU41_13790).
- L-Glutamate <=> L-Glutamyl 5-phosphate. ATP + L-Glutamate <=> ADP + L-Glutamyl 5-phosphate (R00239, EC 2.7.2.11). Catalysed by glutamate 5-kinase: ASPU41_17650.
- L-Glutamate <=> N-Acetyl-L-glutamate. Acetyl-CoA + L-Glutamate <=> CoA + N-Acetyl-L-glutamate (R00259, EC 2.3.1.1). Catalysed by amino-acid N-acetyltransferase: ASPU41_06950; glutamate N-acetyltransferase / amino-acid N-acetyltransferase: ASPU41_12770; N-acetylglutamate synthase: ASPU41_17065.
- N-Acetyl-L-glutamate <=> N-Acetyl-L-glutamate 5-phosphate. ATP + N-Acetyl-L-glutamate <=> ADP + N-Acetyl-L-glutamate 5-phosphate (R02649, EC 2.7.2.8). Catalysed by acetylglutamate kinase: ASPU41_12775.
- L-Glutamate + L-Aspartate 4-semialdehyde <=> 2-Oxoglutarate + L-2,4-Diaminobutanoate (R06977, EC 2.6.1.76). Catalysed by diaminobutyrate-2-oxoglutarate transaminase: ASPU41_18670.
- Uroporphyrinogen I <=> Coproporphyrinogen I. Uroporphyrinogen I <=> Coproporphyrinogen I + 4 CO2 (R04972, EC 4.1.1.37). Catalysed by uroporphyrinogen decarboxylase: ASPU41_19800.
- Coproporphyrinogen III <=> Coproporphyrin III. Coproporphyrinogen III + 3 Oxygen <=> Coproporphyrin III + 3 Hydrogen peroxide (R04178, EC 1.3.3.15). Catalysed by protoporphyrinogen/coproporphyrinogen III oxidase: ASPU41_19795.
- Protoporphyrin <=> Magnesium protoporphyrin. ATP + Protoporphyrin + Magnesium cation + H2O <=> ADP + Orthophosphate + Magnesium protoporphyrin + 2 H+ (R03877, EC 6.6.1.1). Catalysed by magnesium chelatase subunit I: ASPU41_03480.
- Heme <=> Heme O. Heme + H2O + trans,trans-Farnesyl diphosphate <=> Heme O + Diphosphate (R07411, EC 2.5.1.141). Catalysed by heme o synthase: ASPU41_15540.
- Heme O <=> Heme A. Heme O + H2O + 2 Acceptor <=> Heme A + 2 Reduced acceptor (R07412, EC 1.17.99.9). Catalysed by heme a synthase: ASPU41_15545.
- 3-Phospho-D-glycerate <=> 3-Phospho-D-glyceroyl phosphate. ATP + 3-Phospho-D-glycerate <=> ADP + 3-Phospho-D-glyceroyl phosphate (R01512, EC 2.7.2.3). Catalysed by phosphoglycerate kinase: pgk (ASPU41_15490).
- 3-Phospho-D-glycerate <=> 3-Phosphonooxypyruvate. 3-Phospho-D-glycerate + NAD+ <=> 3-Phosphonooxypyruvate + NADH + H+ (R01513, EC 1.1.1.95). Catalysed by D-3-phosphoglycerate dehydrogenase / 2-oxoglutarate reductase: ASPU41_18565.
- L-Serine <=> Pyruvate. L-Serine <=> Pyruvate + Ammonia (R00220, EC 4.3.1.17, 4.3.1.19). Catalysed by L-serine dehydratase: ASPU41_09350, ASPU41_21205; threonine dehydratase: ASPU41_11135.
- L-Serine <=> O-Phospho-L-serine. O-Phospho-L-serine + H2O <=> L-Serine + Orthophosphate (R00582, EC 3.1.3.3). Catalysed by phosphoserine phosphatase: ASPU41_15695.
- O-Phospho-L-serine <=> 3-Phosphonooxypyruvate. O-Phospho-L-serine + 2-Oxoglutarate <=> 3-Phosphonooxypyruvate + L-Glutamate (R04173, EC 2.6.1.52). Catalysed by phosphoserine aminotransferase: ASPU41_09455.
- L-Serine <=> L-Cysteine. L-Serine + Hydrogen sulfide <=> L-Cysteine + H2O (R00891, EC 4.2.1.22). Catalysed by cystathionine beta-synthase: ASPU41_01205.
- L-Serine <=> L-Cystathionine. L-Serine + L-Homocysteine <=> L-Cystathionine + H2O (R01290, EC 4.2.1.22). Catalysed by cystathionine beta-synthase: ASPU41_01205.
- L-Homocysteine <=> L-Methionine. 5-Methyltetrahydrofolate + L-Homocysteine <=> Tetrahydrofolate + L-Methionine (R00946, EC 2.1.1.13). Catalysed by 5-methyltetrahydrofolate--homocysteine methyltransferase: ASPU41_03510.
- 2-(2'-Methylthio)ethylmalic acid <=> 3-(2'-Methylthio)ethylmalic acid (R08620, EC 4.2.1.170). Catalysed by 3-isopropylmalate/(R)-2-methylmalate dehydratase large subunit: ASPU41_18465.
- 2-Oxo-5-methylthiopentanoic acid <=> Homomethionine. 2-Oxo-5-methylthiopentanoic acid + L-Amino acid <=> Homomethionine + 2-Oxo acid (R08622, EC 2.6.1.-). Catalysed by branched-chain amino acid aminotransferase: ASPU41_18530.
- L-Homocysteine <=> L-Methionine. 5-Methyltetrahydropteroyltri-L-glutamate + L-Homocysteine <=> Tetrahydropteroyltri-L-glutamate + L-Methionine (R04405, EC 2.1.1.14). Catalysed by 5-methyltetrahydropteroyltriglutamate--homocysteine methyltransferase: ASPU41_08275, ASPU41_17560.
- D-Glycerate <=> 2-Phospho-D-glycerate. D-Glycerate + ATP <=> 2-Phospho-D-glycerate + ADP (R08572, EC 2.7.1.165). Catalysed by glycerate 2-kinase: ASPU41_06705.
- 2-Phospho-D-glycerate <=> Phosphoenolpyruvate. 2-Phospho-D-glycerate <=> Phosphoenolpyruvate + H2O (R00658, EC 4.2.1.11). Catalysed by enolase 1/2/3: ASPU41_11045.
- 2-Phospho-D-glycerate <=> 3-Phospho-D-glycerate (R01518, EC 5.4.2.11). Catalysed by 2,3-bisphosphoglycerate-dependent phosphoglycerate mutase: ASPU41_09140.
- Ammonia <=> L-Glutamine. L-Glutamine + H2O <=> L-Glutamate + Ammonia (R00256, EC 3.5.1.2, 6.3.5.5). Catalysed by carbamoyl-phosphate synthase large subunit: ASPU41_16900; carbamoyl-phosphate synthase small subunit: ASPU41_16905; phosphoribosylformylglycinamidine synthase subunit PurQ / glutaminase: ASPU41_08375.
- L-Proline <=> (S)-1-Pyrroline-5-carboxylate. L-Proline + NAD+ <=> (S)-1-Pyrroline-5-carboxylate + NADH + H+ (R01248, EC 1.5.1.2). Catalysed by pyrroline-5-carboxylate reductase: ASPU41_02545.
- L-Proline <=> (S)-1-Pyrroline-5-carboxylate. L-Proline + NADP+ <=> (S)-1-Pyrroline-5-carboxylate + NADPH + H+ (R01251, EC 1.5.1.2). Catalysed by pyrroline-5-carboxylate reductase: ASPU41_02545.
- L-Proline <=> (S)-1-Pyrroline-5-carboxylate. L-Proline + Quinone <=> (S)-1-Pyrroline-5-carboxylate + Hydroquinone (R01253, EC 1.5.5.2). Catalysed by RHH-type transcriptional regulator, proline utilization regulon repressor / proline dehydrogenase / delta 1-pyrroline-5-carboxylate dehydrogenase: ASPU41_04510.
- ATP + Glycerol <=> ADP + sn-Glycerol 3-phosphate (R00847, EC 2.7.1.30). Catalysed by glycerol kinase: ASPU41_16830.
- Links sn-Glycerol 3-phosphate and Glycerol. sn-Glycerol 3-phosphate + H2O <=> Glycerol + Orthophosphate (R00841, EC 3.1.3.21). Catalysed by glycerol-1-phosphatase: ASPU41_06170, ASPU41_12875.
- Links D-Glyceraldehyde and D-Glycerate. D-Glyceraldehyde + NAD+ + H2O <=> D-Glycerate + NADH + H+ (R01752, EC 1.2.1.3). Catalysed by aldehyde dehydrogenase (NAD+): ASPU41_06410, ASPU41_17545.
- Phosphatidate <=> CDP-diacylglycerol. CTP + Phosphatidate <=> Diphosphate + CDP-diacylglycerol (R01799, EC 2.7.7.41). Catalysed by phosphatidate cytidylyltransferase: ASPU41_12060.
- Phosphatidate <=> 1-Acyl-sn-glycerol 3-phosphate. Phosphatidate + CoA <=> 1-Acyl-sn-glycerol 3-phosphate + Acyl-CoA (R02241, EC 2.3.1.51). Catalysed by 1-acyl-sn-glycerol-3-phosphate acyltransferase: ASPU41_12995, ASPU41_13075, ASPU41_15450.
- 1,2-Diacyl-sn-glycerol <=> Phosphatidate. ATP + 1,2-Diacyl-sn-glycerol <=> ADP + Phosphatidate (R02240, EC 2.7.1.107). Catalysed by diacylglycerol kinase (ATP): ASPU41_06790, ASPU41_10305, ASPU41_19610.
- ADP <=> ATP. ATP + NDP <=> ADP + Nucleoside triphosphate (R00331, EC 2.7.4.6). Catalysed by nucleoside-diphosphate kinase: ASPU41_17685.
- L-Glutamate 5-semialdehyde <=> L-Glutamyl 5-phosphate. L-Glutamate 5-semialdehyde + Orthophosphate + NADP+ <=> L-Glutamyl 5-phosphate + NADPH + H+ (R03313, EC 1.2.1.41). Catalysed by glutamate-5-semialdehyde dehydrogenase: ASPU41_17645.
- N-Acetyl-L-glutamate 5-semialdehyde <=> N-Acetyl-L-glutamate 5-phosphate. N-Acetyl-L-glutamate 5-semialdehyde + Orthophosphate + NADP+ <=> N-Acetyl-L-glutamate 5-phosphate + NADPH + H+ (R03443, EC 1.2.1.38). Catalysed by N-acetyl-gamma-glutamyl-phosphate reductase: ASPU41_12765.
- N-Methylputrescine <=> 1-Methylpyrrolinium. N-Methylputrescine + Oxygen + H+ <=> 1-Methylpyrrolinium + Hydrogen peroxide + Ammonia (R04027, EC 1.4.3.21). Catalysed by primary-amine oxidase: tynA.
- sn-Glycerol 3-phosphate <=> Glycerone phosphate. sn-Glycerol 3-phosphate + NAD+ <=> Glycerone phosphate + NADH + H+ (R00842, EC 1.1.1.94). Catalysed by glycerol-3-phosphate dehydrogenase (NAD(P)+): ASPU41_18445.
- sn-Glycerol 3-phosphate <=> Glycerone phosphate. sn-Glycerol 3-phosphate + NADP+ <=> Glycerone phosphate + NADPH + H+ (R00844, EC 1.1.1.94). Catalysed by glycerol-3-phosphate dehydrogenase (NAD(P)+): ASPU41_18445.
- sn-Glycerol 3-phosphate <=> Glycerone phosphate. sn-Glycerol 3-phosphate + FAD <=> Glycerone phosphate + FADH2 (R00848, EC 1.1.5.3). Catalysed by glycerol-3-phosphate dehydrogenase: ASPU41_00380, ASPU41_16840.
- D-Ribulose 5-phosphate <=> D-Xylulose 5-phosphate (R01529, EC 5.1.3.1). Catalysed by ribulose-phosphate 3-epimerase: ASPU41_06100, ASPU41_13695.
